thiamine salvage IV (yeast) in Ectocarpus
Subsystem of phaeogem Ectocarpus sp2 MALE, a genome-scale metabolic model of Ectocarpus. It holds 6 reactions and 6 genes.

1. ATP:thiamin pyrophosphotransferase (THIAMIN-PYROPHOSPHOKINASE-RXN)
   thiamine + ATP → H+ + thiamine diphosphate + AMP  (cytosol)
   Genes: Ecto_sp2_M_contig7749_14747_1

2. Thiamin hydrolase (THIAMINASE-RXN)
   H2O + thiamine → H+ + 5-(2-hydroxyethyl)-4-methylthiazole + 4-amino-2-methyl-5-pyrimidinemethanol  (cytosol)
   Genes: (Ecto_sp2_M_contig22244_6227_1) or (Ecto_sp2_M_contig18_4752_1) or (Ecto_sp2_M_contig5774_12460_1)

3. ATP:4-amino-5-hydroxymethyl-2-methylpyrimidine 5-phosphotransferase (OHMETPYRKIN-RXN)
   4-amino-2-methyl-5-pyrimidinemethanol + ATP → H+ + ADP + 4-amino-2-methyl-5-(phosphooxymethyl)pyrimidine  (cytosol)
   Genes: (Ecto_sp2_M_contig22244_6227_1) or (Ecto_sp2_M_contig5774_12460_1)

4. ATP:4-amino-2-methyl-5-phosphomethylpyrimidine phosphotransferase (PYRIMSYN3-RXN)
   4-amino-2-methyl-5-(phosphooxymethyl)pyrimidine + ATP → 4-amino-2-methyl-5-(diphosphooxymethyl)pyrimidine + ADP  (cytosol)
   Genes: (Ecto_sp2_M_contig22244_6227_1) or (Ecto_sp2_M_contig5774_12460_1)

5. 2-Methyl-4-amino-5-hydroxymethylpyrimidine-diphosphate:4-methyl-5- (THI-P-SYN-RXN)
   4-methyl-5-(2-phosphooxyethyl)thiazole + 4-amino-2-methyl-5-(diphosphooxymethyl)pyrimidine + H+ → thiamine phosphate + diphosphate  (cytosol)
   Genes: (Ecto_sp2_M_contig2050_5634_1) or (Ecto_sp2_M_contig22244_6227_1)

6. ATP:4-methyl-5-(2-hydroxyethyl)-thiazole 2-phosphotransferase (THIAZOLSYN3-RXN)
   ATP + 5-(2-hydroxyethyl)-4-methylthiazole → H+ + ADP + 4-methyl-5-(2-phosphooxyethyl)thiazole  (cytosol)
   Genes: Ecto_sp2_M_contig8947_15915_1

Genes: Ecto_sp2_M_contig22244_6227_1, Ecto_sp2_M_contig5774_12460_1, Ecto_sp2_M_contig2050_5634_1, Ecto_sp2_M_contig7749_14747_1, Ecto_sp2_M_contig18_4752_1, Ecto_sp2_M_contig8947_15915_1